536231.5.PATRIC.KEGGprot.bhi (csbl/cdifficile_diet_interactions): genome-scale metabolic model of an organism or community that the file does not name
File 536231.5.PATRIC.KEGGprot.bhi.sbml in the GitHub repository csbl/cdifficile_diet_interactions.

The model has 1006 reactions, 1079 metabolites and 937 genes. Metabolites by compartment: cytosol 1035, extracellular 44.
The model file names no subsystems; reactions are grouped by the subsystem or pathway that their identifiers have in BiGG, VMH, KEGG or MetaCyc, so a group may be only a fragment of its pathway.

Subsystems (reactions, genes):
- Reactions with no subsystem: 115, 206
- Purine metabolism: 67, 79
- Pyrimidine metabolism: 53, 48
- Exchange and demand reactions: 45, 0
- Transport: 38, 0
- Porphyrin and chlorophyll metabolism: 29, 31
- Cysteine and methionine metabolism: 28, 40
- Fatty acid biosynthesis: 25, 11
- Amino sugar and nucleotide sugar metabolism: 24, 35
- Glycine, serine and threonine metabolism: 23, 27
- Glycolysis / Gluconeogenesis: 22, 30
- Phenylalanine, tyrosine and tryptophan biosynthesis: 22, 29
- Arginine and proline metabolism: 19, 21
- Galactose metabolism: 19, 38
- Starch and sucrose metabolism: 16, 48
- Pentose phosphate pathway: 16, 27
- Pentose and glucuronate interconversions: 16, 18
- Alanine, aspartate and glutamate metabolism: 15, 28
- Fructose and mannose metabolism: 15, 22
- One carbon pool by folate: 15, 10
- Nicotinate and nicotinamide metabolism: 14, 14
- Valine, leucine and isoleucine biosynthesis: 14, 14
- Ubiquinone and other terpenoid-quinone biosynthesis: 14, 11
- Glycerophospholipid metabolism: 13, 22
- Lysine biosynthesis: 13, 22
- Terpenoid backbone biosynthesis: 13, 13
- Pantothenate and CoA biosynthesis: 12, 15
- Histidine metabolism: 11, 14
- Phenylalanine metabolism: 10, 15
- Glyoxylate and dicarboxylate metabolism: 10, 17
- Glutathione metabolism: 10, 7
- Glycerolipid metabolism: 9, 18
- Thiamine metabolism: 9, 9
- Riboflavin metabolism: 9, 12
- Pyruvate metabolism: 9, 12
- Vitamin B6 metabolism: 9, 6
- Peptidoglycan biosynthesis: 8, 11
- Methane metabolism: 8, 12
- Drug metabolism - other enzymes: 8, 11
- Valine, leucine and isoleucine degradation: 8, 3
- Selenocompound metabolism: 7, 19
- Citrate cycle (TCA cycle): 7, 13
- Sulfur metabolism: 6, 9
- Streptomycin biosynthesis: 6, 10
- Propanoate metabolism: 6, 10
- Aminobenzoate degradation: 6, 7
- Glucosinolate biosynthesis: 6, 1
- Folate biosynthesis: 5, 9
- Biotin metabolism: 5, 6
- Tryptophan metabolism: 4, 5
- Sphingolipid metabolism: 4, 22
- Fatty Acid Degradation: 4, 7
- Nitrogen metabolism: 4, 13
- Primary bile acid biosynthesis: 4, 2
- Cyanoamino acid metabolism: 3, 19
- beta-Alanine metabolism: 3, 3
- Taurine and hypotaurine metabolism: 3, 3
- D-Glutamine and D-glutamate metabolism: 3, 4
- Carbon fixation in photosynthetic organisms: 3, 7
- Lipopolysaccharide biosynthesis: 3, 3
- D-Alanine metabolism: 3, 4
- Phenylpropanoid biosynthesis: 2, 19
- C5-Branched dibasic acid metabolism: 2, 2
- Chloroalkane and chloroalkene degradation: 2, 5
- Naphthalene degradation: 2, 1
- Tyrosine metabolism: 2, 1
- Butanoate metabolism: 2, 1
- molybdenum cofactor biosynthesis: 2, 6
- Arachidonic acid metabolism: 2, 1
- Butirosin and neomycin biosynthesis: 2, 2
- Aminoacyl-tRNA biosynthesis: 2, 3
- dTDP-3-acetamido-alpha-D-fucose biosynthesis: 2, 2
- Inositol phosphate metabolism: 2, 1
- Caprolactam degradation: 2, 4
- Benzoate degradation: 2, 3
- archaetidylserine and archaetidylethanolamine biosynthesis: 2, 0
- thiazole biosynthesis III (eukaryotes): 2, 0
- capsaicin biosynthesis: 2, 0
- acetyl-CoA fermentation to butanoate II: 1, 1
- citrate lyase activation: 1, 1
- lactose degradation II: 1, 15
- N-Glycan biosynthesis: 1, 4
- Biosynthesis of type II polyketide products: 1, 1
- fatty acid beta-oxidation II (peroxisome): 1, 2
- cyanate degradation: 1, 1
- Chlorocyclohexane and chlorobenzene degradation: 1, 2
- Glycosphingolipid biosynthesis - ganglio series: 1, 4
- glycerol degradation V: 1, 3
- Styrene degradation: 1, 2
- Fatty acid elongation: 1, 2
- S-methyl-5'-thioadenosine degradation III: 1, 2
- Biosynthesis of ansamycins: 1, 4
- D-Arginine and D-ornithine metabolism: 1, 1
- Steroid hormone biosynthesis: 1, 1
- Biosynthesis of vancomycin group antibiotics: 1, 1
- Flavone and flavonol biosynthesis: 1, 1
- Biosynthesis of unsaturated fatty acids: 1, 2
- Lipoic acid metabolism: 1, 1
- Metabolism of xenobiotics by cytochrome P450: 1, 1
- Limonene and pinene degradation: 1, 3
- Polyketide sugar unit biosynthesis: 1, 1
- Phosphonate and phosphinate metabolism: 1, 1
- nylon-6 oligomer degradation: 1, 1
- Ascorbate and aldarate metabolism: 1, 1
- superpathway of fatty acid biosynthesis initiation (E. coli): 1, 0
- ATP biosynthesis: 1, 0
- L-methionine biosynthesis IV (archaea): 1, 0
- nitrogen fixation I (ferredoxin): 1, 0
- L-lysine biosynthesis I: 1, 0
- superpathway of pyrimidine deoxyribonucleotides de novo biosynthesis (E. coli): 1, 0
- Bisphenol degradation: 1, 0
- oleoresin monoterpene volatiles biosynthesis: 1, 0
- Monoterpenoid biosynthesis: 1, 0
- enterobacterial common antigen biosynthesis: 1, 0
- 4-aminophenol degradation: 1, 0
- poly(ribitol phosphate) wall teichoic acid biosynthesis I (B. subtilis): 1, 0
- iron reduction and absorption: 1, 0
- rubber biosynthesis: 1, 0
- superpathway of purine nucleotides de novo biosynthesis II: 1, 0
- hydrogen production I: 1, 0
- superpathway of fatty acid biosynthesis II (plant): 1, 0
- 1,3-propanediol biosynthesis (engineered): 1, 0

Biomass reaction Biomass Reaction: 0.4 Protein biosynthesis + 0.15 RNA transcription + 0.05 DNA replication + 0.05 Lipid + 0.2 Cell Wall polymer + 0.2 Cofactor Pool + 20 H2O + 20 ATP => Biomass + 20 ADP + 20 Phosphate